Escherichia_45 (cgj-tang/MAMBO_MCMC_run): Biotin metabolism
Organism: Escherichia coli O55:H7 str. CB9615
5 reactions and 6 genes.
The model file names no subsystems; reactions are grouped by the subsystem or pathway that their identifiers have in BiGG, VMH, KEGG or MetaCyc, so a group may be only a fragment of its pathway.

reaction | equation | compartment | EC | gene rule | PMID
rxn00795_c0: N6-D-Biotinyl-L-lysine amidohydrolase | H2O + Biocytin ⇌ L-Lysine + BIOT | cytosol_0 | 3.5.1.12 | fig|701177.3.peg.4778 | -
rxn08179_c0: Biotin sulfoxide reductase | NADPH + H+ + d-biotin d-sulfoxide ⇌ H2O + NADP + BIOT | cytosol_0 | - | fig|701177.3.peg.4316 | -
rxn02297_c0: 6 Carboxyhexanoyl CoA L alanine C carboxyhexanoyltransferase decarboxylating | L-Alanine + H+ + Pimeloyl-CoA → CoA + CO2 + 8-Amino-7-oxononanoate | cytosol_0 | 2.3.1.47 | fig|701177.3.peg.986 | -
rxn02312_c0: S-Adenosyl-L-methionine:8-amino-7-oxononanoate aminotransferase | S-Adenosyl-L-methionine + 8-Amino-7-oxononanoate ⇌ 7-8-Diaminononanoate + S-Adenosyl-4-methylthio-2-oxobutanoate | cytosol_0 | 2.6.1.62 | fig|701177.3.peg.984 | -
rxn02277_c0: 7,8-Diaminononanoate:carbon-dioxide cyclo-ligase | ATP + CO2 + 7-8-Diaminononanoate → ADP + Phosphate + 3 H+ + Dethiobiotin | cytosol_0 | 6.3.3.3 | (fig|701177.3.peg.1984) or (fig|701177.3.peg.988) | -

Genes: fig|701177.3.peg.4778, fig|701177.3.peg.984, fig|701177.3.peg.1984, fig|701177.3.peg.988, fig|701177.3.peg.4316, fig|701177.3.peg.986